Pathway: Toluene degradation - Mycobacteroides abscessus subsp. bolletii 50594
KEGG pathway mabb00623
Organism: Mycobacteroides abscessus subsp. bolletii 50594 (Prokaryotes > Bacteria > Actinomycetota > Mycobacteroides)
The steps and any description are KEGG's general ones. This genome's genes are matched to them by orthology.
Class: Metabolism > Xenobiotics biodegradation and metabolism

## Reactions
* Benzyl alcohol => Benzaldehyde. Benzyl alcohol + NAD+ <=> Benzaldehyde + NADH + H+ (R01763, EC 1.1.1.90). Catalysed by aryl-alcohol dehydrogenase: MASS_4426.
* 3-Chloro-2-methyldienelactone => 3-Chloro-2-methylmaleylacetate. 3-Chloro-2-methyldienelactone + H2O <=> 3-Chloro-2-methylmaleylacetate (R09220, EC 3.1.1.45). Catalysed by carboxymethylenebutenolidase: MASS_3642.
* 2-Chloro-5-methyl-cis-dienelactone => 2-Chloro-5-methylmaleylacetate. 2-Chloro-5-methyl-cis-dienelactone + H2O <=> 2-Chloro-5-methylmaleylacetate (R09222, EC 3.1.1.45). Catalysed by carboxymethylenebutenolidase: MASS_3642.
